A KEGG organism pathway
Organism: Xanthomonas sp. CPBF 426 (Prokaryotes > Bacteria > other Gammaproteobacteria > Xanthomonas)
The steps and any description are KEGG's general ones. This genome's genes are matched to them by orthology.
Only part of this genome's gene assignments is listed here.

Reaction sequence 1 (genes listed for only part of it)
Step 1: UDP => dUDP. Reaction R02018.
Step 2: dUDP <=> dUTP. ATP + dUDP <=> ADP + dUTP (R02331, EC 2.7.4.6). Catalysed by nucleoside-diphosphate kinase: ndk (XSP_002060).
Step 3: dUTP => dUMP. dUTP + H2O <=> dUMP + Diphosphate (R02100, EC 3.6.1.23). Catalysed by dUTP diphosphatase: dut (XSP_003755).
Step 4: dUMP => dTMP. Reaction R02101 or R06613.
Step 5: dTMP => dTDP. Reaction R02094.
Step 6: dTDP <=> dTTP. ATP + dTDP <=> ADP + dTTP (R02093, EC 2.7.4.6). Catalysed by nucleoside-diphosphate kinase: ndk.

Reaction sequence 2
Step 1: L-Glutamine => Carbamoyl phosphate. 2 ATP + L-Glutamine + HCO3- + H2O <=> 2 ADP + Orthophosphate + L-Glutamate + Carbamoyl phosphate (R00575, EC 6.3.5.5). Catalysed by carbamoyl-phosphate synthase large subunit: carB (XSP_001919); carbamoyl-phosphate synthase small subunit: carA (XSP_001917).
Step 2: Carbamoyl phosphate => N-Carbamoyl-L-aspartate. Carbamoyl phosphate + L-Aspartate <=> Orthophosphate + N-Carbamoyl-L-aspartate (R01397, EC 2.1.3.2). Catalysed by aspartate carbamoyltransferase catalytic subunit: XSP_002727.
Step 3: N-Carbamoyl-L-aspartate <=> (S)-Dihydroorotate. (S)-Dihydroorotate + H2O <=> N-Carbamoyl-L-aspartate (R01993, EC 3.5.2.3). Catalysed by dihydroorotase: XSP_002284.
Step 4: (S)-Dihydroorotate <=> Orotate. (S)-Dihydroorotate + Quinone <=> Orotate + Hydroquinone (R01868, EC 1.3.5.2). Catalysed by dihydroorotate dehydrogenase: XSP_001864.
Step 5: Orotate + 5-Phospho-alpha-D-ribose 1-diphosphate <=> Orotidine 5'-phosphate. Orotidine 5'-phosphate + Diphosphate <=> Orotate + 5-Phospho-alpha-D-ribose 1-diphosphate (R01870, EC 2.4.2.10). Catalysed by orotate phosphoribosyltransferase: pyrE (XSP_003744).
Step 6: Orotidine 5'-phosphate => UMP. Orotidine 5'-phosphate <=> UMP + CO2 (R00965, EC 4.1.1.23). Catalysed by orotidine-5'-phosphate decarboxylase: pyrF (XSP_004030).

Further reactions
  UDP <=> UTP. ATP + UDP <=> ADP + UTP (R00156, EC 2.7.4.6). Catalysed by nucleoside-diphosphate kinase: ndk.
  CTP <=> CDP. ATP + CDP <=> ADP + CTP (R00570, EC 2.7.4.6). Catalysed by nucleoside-diphosphate kinase: ndk.
  Uracil => UMP. UMP + Diphosphate <=> Uracil + 5-Phospho-alpha-D-ribose 1-diphosphate (R00966, EC 2.4.2.9). Catalysed by uracil phosphoribosyltransferase: upp (XSP_002411).
  UMP => Uridine. UMP + H2O <=> Uridine + Orthophosphate (R00963, EC 3.1.3.5). Catalysed by 5'/3'-nucleotidase: surE (XSP_001784).
  dUMP => Deoxyuridine. dUMP + H2O <=> Deoxyuridine + Orthophosphate (R02102, EC 3.1.3.5). Catalysed by 5'/3'-nucleotidase: surE.
  dTMP => Thymidine. dTMP + H2O <=> Thymidine + Orthophosphate (R01569, EC 3.1.3.5). Catalysed by 5'/3'-nucleotidase: surE.
  CMP => Cytidine. CMP + H2O <=> Cytidine + Orthophosphate (R00511, EC 3.1.3.5). Catalysed by 5'/3'-nucleotidase: surE.
  dCDP <=> dCTP. ATP + dCDP <=> ADP + dCTP (R02326, EC 2.7.4.6). Catalysed by nucleoside-diphosphate kinase: ndk.
  dCMP => Deoxycytidine. dCMP + H2O <=> Deoxycytidine + Orthophosphate (R01664, EC 3.1.3.5). Catalysed by 5'/3'-nucleotidase: surE.
  2'-Deoxy-5-hydroxymethylcytidine-5'-diphosphate => 2'-Deoxy-5-hydroxymethylcytidine-5'-triphosphate. 2'-Deoxy-5-hydroxymethylcytidine-5'-diphosphate + ATP <=> 2'-Deoxy-5-hydroxymethylcytidine-5'-triphosphate + ADP (R00139, EC 2.7.4.6). Catalysed by nucleoside-diphosphate kinase: ndk.
  3'-UMP => Uridine. 3'-UMP + H2O <=> Uridine + Orthophosphate (R01877, EC 3.1.3.6). Catalysed by 5'/3'-nucleotidase: surE.
  3'-CMP => Cytidine. 3'-CMP + H2O <=> Cytidine + Orthophosphate (R02370, EC 3.1.3.6). Catalysed by 5'/3'-nucleotidase: surE.

Name of this pathway: Pyrimidine metabolism - Xanthomonas sp. CPBF 426
KEGG pathway xaz00240
Class: Metabolism > Nucleotide metabolism

Modules complete in this genome
  Pyrimidine deoxyribonucleotide biosynthesis, UDP => dTTP (M00938)
